One subsystem of Path2Models BMID000000141769, a genome-scale metabolic model of Acetobacter pasteurianus IFO 3283-32: 7 reactions and 6 genes.
The model assigns no subsystems; reactions are grouped by the KEGG pathway of their KEGG reaction, so a group may be only a fragment of its pathway. Arrows are two-way because the pipeline did not curate directions.

- H2O + crotonoyl-CoA(4-) <=> (S)-3-hydroxybutanoyl-CoA(4-) in the intracellular. (S)-3-Hydroxybutanoyl-CoA hydro-lyase (EC 4.2.1.-, 4.2.1.116, 4.2.1.17, 4.2.1.55), encoded by APA32_22590. KEGG R03026.
- H2O + 4-nitrophenyl phosphate <=> H(+) + 4-nitrophenolate + phosphate in the intracellular. 4-Nitrophenyl phosphate phosphohydrolase (EC 3.1.3.1, 3.1.3.2, 3.1.3.41), encoded by APA32_03230 or APA32_15150. KEGG R03024.
- H(+) + phenylglyoxylate <=> CO(2) + benzaldehyde in the intracellular. benzoylformate carboxy-lyase (benzaldehyde-forming) (EC 4.1.1.7), encoded by APA32_03830. KEGG R01764.
- H(+) + 4-hydroxyphenylglyoxylate <=> CO(2) + 4-hydroxybenzaldehyde in the intracellular. 4-Hydroxybenzoylformate carboxy-lyase (EC 4.1.1.7), encoded by APA32_03830. KEGG R02672.
- H2O + 3,4-dihydroxybenzoate + formaldehyde + NAD(+) <=> H(+) + NADH(2-) + dioxygen + vanillate in the intracellular. vanillate:oxygen oxidoreductase (demethylating) (EC 1.14.13.82), encoded by APA32_22020 or APA32_22330. KEGG R05274.
- H(+) + cob(I)alamin + vanillate <=> 3,4-dihydroxybenzoate + Methylcobalamin in the intracellular. R07668 (EC 2.1.1.-), encoded by APA32_22020 or APA32_22330. KEGG R07668.
- 3,4-dihydroxybenzoate + 5-methyltetrahydrofolate(2-) <=> (6S)-5,6,7,8-tetrahydrofolate + vanillate in the intracellular. RXN-2.c (EC 2.1.1.-), encoded by APA32_22020 or APA32_22330. KEGG R10136.

Subsystem: Aminobenzoate degradation